KBase model GCF_001702175.1: Folate biosynthesis
Organism: Secundilactobacillus paracollinoides
15 reactions and 9 genes.
The model file names no subsystems; reactions are grouped by the subsystem or pathway that their identifiers have in BiGG, VMH, KEGG or MetaCyc, so a group may be only a fragment of its pathway.

reaction | equation | compartment | EC | gene rule | PMID
rxn01313_c0: 5,6,7,8-tetrahydrobiopterin:NAD+ oxidoreductase | NADH + H+ + Dihydrobiopterin <-> NAD + Tetrahydrobiopterin | cytosol | 1.5.1.34, 1.6.99.7 | AYR62_RS13005 | -
rxn01314_c0: 5,6,7,8-tetrahydrobiopterin:NADP+ oxidoreductase | NADPH + H+ + Dihydrobiopterin <-> NADP + Tetrahydrobiopterin | cytosol | 1.5.1.34 | AYR62_RS13005 | -
rxn01257_c0: chorismate:L-glutamine aminotransferase | L-Glutamine + Chorismate <-> L-Glutamate + ADC | cytosol | 2.6.1.85 | AYR62_RS15030 | -
rxn01603_c0: 7,8-dihydropteroate:L-glutamate ligase (ADP-forming) | ATP + L-Glutamate + Dihydropteroate -> ADP + Phosphate + H+ + Dihydrofolate | cytosol | 6.3.2.12, 6.3.2.17 | AYR62_RS12670 and AYR62_RS04015 | -
rxn00689_c0: Tetrahydrofolate:L-glutamate gamma-ligase (ADP-forming) | ATP + L-Glutamate + Tetrahydrofolate -> ADP + Phosphate + H+ + THF-L-glutamate | cytosol | 6.3.2.17 | AYR62_RS12670 and AYR62_RS04015 | -
rxn03841_c0: 4-amino-4-deoxychorismate pyruvate-lyase | ADC -> Pyruvate + H+ + ABEE | cytosol | 4.1.3.38 | - | -
rxn02201_c0: 2-amino-4-hydroxy-6-hydroxymethyl-7,8-dihydropteridine-diphosphate:4-aminobenzoate 2-amino-4-hydroxydihydropteridine-6-methenyltransferase | ABEE + 2-Amino-4-hydroxy-6-hydroxymethyl-7-8-dihydropteridinediphosphate -> PPi + H+ + Dihydropteroate | cytosol | 2.5.1.15 | AYR62_RS12660 | -
rxn02200_c0: 2-amino-4-hydroxy-6-hydroxymethyl-7,8-dihydropteridine:4-aminobenzoate 2-amino-4-hydroxydihydropteridine-6-methenyltransferase | ABEE + 6-hydroxymethyl dihydropterin <-> H2O + Dihydropteroate | cytosol | 2.5.1.15 | AYR62_RS12660 | -
rxn00302_c0: GTP 8,9-hydrolase | H2O + GTP -> Formamidopyrimidine nucleoside triphosphate | cytosol | 3.5.4.16 | AYR62_RS12675 | -
rxn03419_c0: formamidopyrimidine nucleoside triphosphate amidohydrolase | H2O + Formamidopyrimidine nucleoside triphosphate <-> Formate + H+ + 2,5-Diaminopyrimidine nucleoside triphosphate | cytosol | 3.5.4.16 | AYR62_RS12675 | -
rxn03421_c0: 2,5-Diaminopyrimidine nucleoside triphosphate mutase | 2,5-Diaminopyrimidine nucleoside triphosphate <-> 2,5-Diamino-6-(5'-triphosphoryl-3',4'-trihydroxy-2'-oxopentyl)- amino-4-oxopyrimidine | cytosol | 3.5.4.16 | AYR62_RS12675 | -
rxn03174_c0: 2-Amino-4-hydroxy-6-(erythro-1,2,3-trihydroxypropyl) dihydropteridine triphosphate hydrolase | 2,5-Diamino-6-(5'-triphosphoryl-3',4'-trihydroxy-2'-oxopentyl)- amino-4-oxopyrimidine -> H2O + 7,8-Dihydroneopterin 3'-triphosphate | cytosol | 3.5.4.16 | AYR62_RS12675 | -
rxn03167_c0: 2-Amino-4-hydroxy-6-(erythro-1,2,3-trihydroxypropyl) dihydropteridine triphosphate phosphohydrolase (alkaline optimum) | 3 H2O + 7,8-Dihydroneopterin 3'-triphosphate -> 3 Phosphate + 3 H+ + Dihydroneopterin | cytosol | 3.1.3.1 | AYR62_RS10590 | -
rxn02504_c0: 2-amino-4-hydroxy-6-(D-erythro-1,2,3-trihydroxypropyl)-7,8-dihydropteridine glycolaldehyde-lyase | Dihydroneopterin <-> Glycolaldehyde + 6-hydroxymethyl dihydropterin | cytosol | 4.1.2.25 | AYR62_RS12685 | -
rxn02503_c0: ATP:2-amino-4-hydroxy-6-hydroxymethyl-7,8-dihydropteridine 6'-pyrophosphotransferase | ATP + 6-hydroxymethyl dihydropterin <-> AMP + H+ + 2-Amino-4-hydroxy-6-hydroxymethyl-7-8-dihydropteridinediphosphate | cytosol | 2.7.6.3 | AYR62_RS12680 | -

Genes: AYR62_RS12660, AYR62_RS12685, AYR62_RS12675, AYR62_RS12680, AYR62_RS10590, AYR62_RS13005, AYR62_RS15030, AYR62_RS12670, AYR62_RS04015